One subsystem of KBase model GCF_000341385.1, a genome-scale metabolic model of Bartonella vinsonii subsp. berkhoffii str. Winnie: 9 reactions and 5 genes.
The model file names no subsystems; reactions are grouped by the subsystem or pathway that their identifiers have in BiGG, VMH, KEGG or MetaCyc, so a group may be only a fragment of its pathway.

reaction | equation | compartment | EC | gene rule | PMID
D-ribulose 5-phosphate formate-lyase (L-3,4-dihydroxybutan-2-one 4-phosphate-forming) | D-Ribulose5-phosphate => Formate + H+ + 3-4-dihydroxy-2-butanone4-phosphate | cytosol | 4.1.99.12 | BVWIN_RS01695 | -
5-amino-6-(D-ribitylamino)uracil butanedionetransferase | 4--1-D-Ribitylamino-5-aminouracil + 3-4-dihydroxy-2-butanone4-phosphate <=> 2 H2O + Phosphate + H+ + 6-7-Dimethyl-8--1-D-ribityllumazine | cytosol | 2.5.1.78 | BVWIN_RS04285 | -
6,7-Dimethyl-8-(1-D-ribityl)lumazine:6,7-dimethyl-8-(1-D-ribityl)lumazine 2,3-butanediyltransferase | H+ + 2 6-7-Dimethyl-8--1-D-ribityllumazine => Riboflavin + 4--1-D-Ribitylamino-5-aminouracil | cytosol | 2.5.1.9 | BVWIN_RS04290 | -
ATP:riboflavin 5'-phosphotransferase | ATP + Riboflavin <=> ADP + FMN + H+ | cytosol | 2.7.1.26 | BVWIN_RS06485 | -
ATP:FMN adenylyltransferase | ATP + FMN => PPi + FAD | cytosol | 2.7.7.2 | BVWIN_RS06485 | -
GTP 7,8-8,9-dihydrolase (diphosphate-forming) | 3 H2O + GTP => PPi + Formate + 3 H+ + 2,5-Diamino-6-(5'-phosphoribosylamino)-4-pyrimidineone | cytosol | 3.5.4.25 | BVWIN_RS01695 | -
2,5-Diamino-6-hydroxy-4-(5-phosphoribosylamino)-pyrimidine 2-aminohydrolase | H2O + H+ + 2,5-Diamino-6-(5'-phosphoribosylamino)-4-pyrimidineone => NH3 + 5-Amino-6--5-phosphoribosylaminouracil | cytosol | 3.5.4.26 | BVWIN_RS04295 | -
5-amino-6-(5-phosphoribitylamino)uracil:NADP+ 1'-oxidoreductase | NADP + 5-Amino-6--5-phosphoribitylaminouracil <=> NADPH + H+ + 5-Amino-6--5-phosphoribosylaminouracil | cytosol | 1.1.1.193 | BVWIN_RS04295 | -
pyrimidine phosphatase | H2O + 5-Amino-6--5-phosphoribitylaminouracil => Phosphate + 4--1-D-Ribitylamino-5-aminouracil | cytosol | 3.1.3.-, 3.1.3.104 | - | -

Subsystem: Riboflavin metabolism